One subsystem of 1496.5995.PATRIC.KEGGprot.bhi (csbl/cdifficile_diet_interactions), a genome-scale metabolic model of an organism or community that the file does not name: 9 reactions and 19 genes.
The model file names no subsystems; reactions are grouped by the subsystem or pathway that their identifiers have in BiGG, VMH, KEGG or MetaCyc, so a group may be only a fragment of its pathway.
Identifiers like cdf:CD630_28130 are KEGG genes, often of other species, which seem to stand in for this genome's matching genes.

1. (R)-Glycerate:NADP+ oxidoreductase, EC 1.1.1.60
   NADP + Glycerate <=> NADPH + Tartronate semialdehyde + H+  (cytosol)
   Genes: cdf:CD630_28130

2. 2-Hydroxy-3-Oxopropionate Reductase, EC 1.1.1.60
   NAD + Glycerate <=> NADH + H+ + Tartronate semialdehyde  (cytosol)
   Genes: cdf:CD630_28130

3. Aminomethyltransferase, EC 1.4.4.2, 1.8.1.4, 2.1.2.10
   NAD + Glycine + Tetrahydrofolate <=> 5-10-Methylenetetrahydrofolate + NADH + CO2 + NH3  (cytosol)
   Genes: cdc:CD196_1580 or cdf:CD630_16580 or cdf:CD630_07290 or dsl:Dacsa_3563 or cdf:CD630_00390 or cdf:CD630_07230

4. 2-Keto-4-Hydroxyglutaric Aldolase, EC 4.1.3.16, 4.1.3.42
   4-Hydroxy-2-oxoglutarate <=> Glyoxalate + Pyruvate  (cytosol)
   Genes: cdf:CD630_36260

5. Phosphoglycolate Phosphatase, Glyoxysomal, EC 3.1.3.18
   2-Phosphoglycolate + H2O => Glycolate + Phosphate  (cytosol)
   Genes: cdf:CD630_25730 or cdf:CD630_36050

6. (S)-2-Hydroxy-Acid Oxidase, EC 1.1.3.15
   O2 + Glycolate => H2O2 + Glyoxalate  (cytosol)
   Genes: cdf:CD630_11730 or bts:Btus_1991

7. Oxalate Decarboxylase, EC 4.1.1.2
   Oxalate + H+ => CO2 + Formate  (cytosol)
   Genes: bbar:RHAL1_03023

8. Nad+ Oxidoreductase, EC 1.17.1.9, 1.2.1.2
   NAD + Formate => NADH + CO2  (cytosol)
   Genes: tos:Theos_1375 or soh:D1869_01445 or chv:CHELV3228_0140 or colw:A3Q33_18170 or laqu:R2C4_16760

9. CAT, EC 1.11.1.21, 1.11.1.6
   2 H2O2 => 2 H2O + O2  (cytosol)
   Genes: rsa:RSal33209_0845

Genes: cdf:CD630_28130, cdc:CD196_1580, cdf:CD630_16580, cdf:CD630_07290, dsl:Dacsa_3563, cdf:CD630_00390, cdf:CD630_07230, cdf:CD630_36260, tos:Theos_1375, soh:D1869_01445, chv:CHELV3228_0140, colw:A3Q33_18170, laqu:R2C4_16760, cdf:CD630_25730, cdf:CD630_36050, bbar:RHAL1_03023, rsa:RSal33209_0845, cdf:CD630_11730, bts:Btus_1991

Subsystem: Glyoxylate and dicarboxylate metabolism